Pseudomonas aeruginosa PAO1 SEED model (binfalse/BiVeS-SBML): Glycolysis and Gluconeogenesis
Organism: Pseudomonas aeruginosa PAO1
6 reactions and 6 genes.

1. 2-Phospho-D-glycerate hydro-lyase (rxn00459), EC 4.2.1.11
   2-Phospho-D-glycerate ⇌ H2O + Phosphoenolpyruvate  (cytosol)
   Genes: peg.3635

2. D-Fructose-1,6-bisphosphate 1-phosphohydrolase (rxn00549), EC 3.1.3.11
   H2O + D-fructose-1,6-bisphosphate → Phosphate + H+ + D-fructose-6-phosphate  (cytosol)
   Genes: peg.5107

3. 2-Phospho-D-glycerate 2,3-phosphomutase (rxn01106), EC 5.4.2.1
   2-Phospho-D-glycerate ⇌ DL-Glycerate 3-phosphate  (cytosol)
   Genes: peg.5128

4. ATP:3-phospho-D-glycerate 1-phosphotransferase (rxn01100), EC 2.7.2.3
   ATP + H+ + DL-Glycerate 3-phosphate ⇌ ADP + 1,3-Bisphospho-D-glycerate  (cytosol)
   Genes: peg.553

5. D-Glyceraldehyde-3-phosphate:NAD+ oxidoreductase(phosphorylating) (rxn00781), EC 1.2.1.12
   NAD + Phosphate + Glyceraldehyde3-phosphate ⇌ NADH + 1,3-Bisphospho-D-glycerate  (cytosol)
   Genes: peg.3195

6. D-Glyceraldehyde-3-phosphate:NADP+ oxidoreductase(phosphorylating) (rxn00782), EC 1.2.1.12
   NADPH + 1,3-Bisphospho-D-glycerate → NADP + Phosphate + Glyceraldehyde3-phosphate  (cytosol)
   Genes: peg.3001

Genes: peg.3195, peg.3635, peg.5107, peg.5128, peg.3001, peg.553